4_gapfilling_aucome (AuReMe/MeneVal): Ac/N-end rule pathway
Organism: an organism or community that the file does not name
6 reactions and 1 gene.

- an N-terminal-L-methionyl-L-alanyl-[protein] + H2O → L-methionine + an N-terminal L-alanyl-[protein] in the cytosol. Methionine aminopeptidase, encoded by c0203.
- an N-terminal-L-methionyl-L-cysteinyl-[protein] + H2O → an N-terminal L-cysteinyl-[protein] + L-methionine in the cytosol. Methionine aminopeptidase, encoded by c0203.
- an N-terminal-L-methionyl-glycyl-[protein] + H2O → an N-terminal glycyl-[protein] + L-methionine in the cytosol. Methionine aminopeptidase, encoded by c0203.
- an N-terminal-L-methionyl-L-seryl-[protein] + H2O → L-methionine + an N-terminal L-seryl-[protein] in the cytosol. Methionine aminopeptidase, encoded by c0203.
- an N-terminal-L-methionyl-L-threonyl-[protein] + H2O → an N-terminal L-threonyl-[protein] + L-methionine in the cytosol. Methionine aminopeptidase, encoded by c0203.
- an N-terminal-L-methionyl-L-valyl-[protein] + H2O → an N-terminal L-valyl-[protein] + L-methionine in the cytosol. Methionine aminopeptidase, encoded by c0203.